R GROUP SYNTHESIS in an organism or community that the file does not name
Subsystem of AUG15_reduced_model_CF_WT_P4_Bio143 (LewisLabUCSD/iCHO3K), a genome-scale metabolic model of an organism or community that the file does not name. It holds 4 reactions.

reaction | equation | compartment | EC | gene rule | PMID
R group artificial flux | tetradecanoyl-coa (n-c14:0coa) [cytosol] -> 0.125 CoA [mitochondrion] + 0.875 R group 1 Coenzyme A [cytosol] | several | - | - | -
R group artificial flux | 0.25 CoA [mitochondrion] + 2 H+ [mitochondrion] + 2 NADPH [mitochondrion] + 2 FADH2 [mitochondrion] + c20:4-coa [cytosol] -> 2 NADP+ [mitochondrion] + 2 FAD [mitochondrion] + 1.25 r group 2 coenzyme a [cytosol] | several | - | - | -
R group to palmitate conversion | rtotal3coa c <-> palmitoyl-coa (n-c16:0coa) | cytosol | - | - | -
R group to palmitate conversion | rtotal3coa c <-> palmitoyl-coa (n-c16:0coa) | mitochondrion | - | - | -